Purine Conversions; Pyrimidine Conversions in an organism or community that the file does not name
Subsystem of 2015_10_06_model (marichards/methanococcus), a genome-scale metabolic model of an organism or community that the file does not name. It holds 8 reactions and 1 gene.

- ATP + UDP <-> ADP + UTP in the cytosol. ATP:nucleoside-diphosphate phosphatransferase (EC 2.7.4.6), encoded by mmp0283.
- ATP + dADP <-> ADP + dATP in the cytosol. ATP:nucleoside-diphosphate phosphatransferase (EC 2.7.4.6), encoded by mmp0283.
- ATP + CDP <-> ADP + CTP in the cytosol. ATP:nucleoside-diphosphate phosphatransferase (EC 2.7.4.6), encoded by mmp0283.
- ATP + dCDP <-> ADP + dCTP in the cytosol. ATP:nucleoside-diphosphate phosphatransferase (EC 2.7.4.6), encoded by mmp0283.
- ATP + IDP <-> ADP + ITP in the cytosol. ATP:nucleoside-diphosphate phosphatransferase (EC 2.7.4.6), encoded by mmp0283.
- ATP + dTDP <-> ADP + TTP in the cytosol. ATP:nucleoside-diphosphate phosphatransferase (EC 2.7.4.6), encoded by mmp0283.
- ATP + dGDP <-> ADP + dGTP in the cytosol. ATP:nucleoside-diphosphate phosphatransferase (EC 2.7.4.6), encoded by mmp0283.
- ATP + GDP <-> ADP + GTP in the cytosol. ATP:nucleoside-diphosphate phosphatransferase (EC 2.7.4.6), encoded by mmp0283.